Path2Models BMID000000141135: Phenylalanine, tyrosine and tryptophan biosynthesis
Organism: Sulcia muelleri (strain GWSS)
27 reactions and 30 genes.
The model assigns no subsystems; reactions are grouped by the KEGG pathway of their KEGG reaction, so a group may be only a fragment of its pathway. Arrows are two-way because the pipeline did not curate directions.

1. L-serine hydro-lyase [adding 1-C-(indol-3-yl)glycerol 3-phosphate; L-tryptophan and glyceraldehyde-3-phosphate-forming] (MNXR5139_i), EC 4.2.1.20
   H2O + D-glyceraldehyde 3-phosphate + L-tryptophan zwitterion <=> L-serine + (1S,2R)-1-C-(indol-3-yl)glycerol 3-phosphate(2-)  (intracellular)
   Genes: SMGWSS_121 or SMGWSS_122 or MetaCyc_GHLI_120_MONOMER

2. (1S,2R)-1-C-(indol-3-yl)glycerol 3-phosphate D-glyceraldehyde-3-phosphate-lyase (MNXR5141_i), EC 4.1.2.8, 4.2.1.20
   indole + D-glyceraldehyde 3-phosphate <=> (1S,2R)-1-C-(indol-3-yl)glycerol 3-phosphate(2-)  (intracellular)
   Genes: SMGWSS_121 or MetaCyc_GHLI_119_MONOMER or MetaCyc_GHLI_120_MONOMER

3. 1-(2-Carboxyphenylamino)-1-deoxy-D-ribulose-5-phosphate carboxy-lyase(cyclizing) (MNXR3091_i), EC 4.1.1.48
   H(+) + 1-(2-carboxylatophenylamino)-1-deoxy-D-ribulose 5-phosphate(3-) <=> CO(2) + H2O + (1S,2R)-1-C-(indol-3-yl)glycerol 3-phosphate(2-)  (intracellular)
   Genes: SMGWSS_123 or MetaCyc_GHLI_121_MONOMER

4. prephenate hydro-lyase (decarboxylating; phenylpyruvate-forming) (MNXR4404_i), EC 1.3.1.12, 4.2.1.51, 4.2.1.91
   H(+) + prephenate <=> CO(2) + H2O + keto-phenylpyruvate  (intracellular)
   Genes: SMGWSS_201 or MetaCyc_GHLI_199_MONOMER

5. L-arogenate hydro-lyase (decarboxylating; L-phenylalanine-forming) (MNXR8552_i), EC 4.2.1.51, 4.2.1.91
   H(+) + L-arogenate(1-) <=> CO(2) + H2O + L-phenylalanine  (intracellular)
   Genes: SMGWSS_201

6. L-Phenylalanine:2-oxoglutarate aminotransferase (MNXR32168_i), EC 2.6.1.1, 2.6.1.24, 2.6.1.42, 2.6.1.5, 2.6.1.57, 2.6.1.58, 2.6.1.60, 2.6.1.7, 2.6.1.9
   2-oxoglutarate + L-phenylalanine <=> keto-phenylpyruvate + L-glutamate  (intracellular)
   Genes: SMGWSS_210 or MetaCyc_GHLI_208_MONOMER

7. Chorismate pyruvate-lyase (amino-accepting) (MNXR32743_i), EC 4.1.3.27
   H(+) + anthranilate + pyruvate + L-glutamate <=> chorismate(2-) + L-glutamine zwitterion  (intracellular)
   Genes: SMGWSS_125 or SMGWSS_126 or MetaCyc_GHLI_124_MONOMER

8. 5-O-(1-Carboxyvinyl)-3-phosphoshikimate phosphate-lyase (chorismate-forming) (MNXR1160_i), EC 4.2.3.5
   chorismate(2-) + phosphate <=> 5-O-(1-carboxylatovinyl)-3-phosphonatoshikimate  (intracellular)
   Genes: SMGWSS_132 or MetaCyc_GHLI_130_MONOMER

9. Phosphoenolpyruvate:3-phosphoshikimate 5-O-(1-carboxyvinyl)-transferase (MNXR4464_i), EC 2.5.1.19
   3-phosphoshikimate + phosphoenolpyruvate <=> 5-O-(1-carboxylatovinyl)-3-phosphonatoshikimate + phosphate  (intracellular)
   Genes: SMGWSS_205 or MetaCyc_GHLI_203_MONOMER

10. chorismate pyruvate-lyase (amino-accepting; anthranilate-forming) (MNXR729_i), EC 4.1.3.27
   H(+) + anthranilate + H2O + pyruvate <=> NH4(+) + chorismate(2-)  (intracellular)
   Genes: SMGWSS_125 or SMGWSS_126

11. Chorismate pyruvatemutase (MNXR1159_i), EC 5.4.99.5
   chorismate(2-) <=> prephenate  (intracellular)
   Genes: SMGWSS_200

12. L-phenylalanine:NAD+ oxidoreductase (deaminating) (MNXR7121_i), EC 1.4.1.20, 1.4.1.9
   H2O + NAD(+) + L-phenylalanine <=> H(+) + NADH(2-) + NH4(+) + keto-phenylpyruvate  (intracellular)
   Genes: SMGWSS_210

13. shikimate:NAD+ 3-oxidoreductase (MNXR56274_i), EC 1.1.1.-, 1.1.1.25, 1.1.1.282
   H(+) + NADH(2-) + 3-Dehydroshikimate <=> shikimate + NAD(+)  (intracellular)
   Genes: SMGWSS_180

14. ATP:shikimate 3-phosphotransferase (MNXR4842_i), EC 2.7.1.71
   H(+) + 3-phosphoshikimate + ADP <=> ATP + shikimate  (intracellular)
   Genes: SMGWSS_119 or MetaCyc_GHLI_117_MONOMER

15. Shikimate:NADP+ 3-oxidoreductase (MNXR55917_i), EC 1.1.1.25, 1.1.1.282
   H(+) + NADPH + 3-Dehydroshikimate <=> NADP(+) + shikimate  (intracellular)
   Genes: SMGWSS_180 or MetaCyc_GHLI_178_MONOMER

16. Shikimate:pyrroloquinoline-quinone 3-oxidoreductase (MNXR59365_i), EC 1.1.5.8, 1.1.99.25
   3-Dehydroshikimate + pyrroloquinoline quinol(3-) <=> pyrroloquinoline quinone + shikimate  (intracellular)
   Genes: SMGWSS_180

17. L-Phenylalanine:oxygen oxidoreductase (deaminating) (MNXR10200_i), EC 1.4.3.2
   H2O + dioxygen + L-phenylalanine <=> NH4(+) + keto-phenylpyruvate + hydrogen peroxide  (intracellular)
   Genes: SMGWSS_210

18. L-Tyrosine:oxygen oxidoreductase (deaminating) (MNXR14134_i), EC 1.4.3.2
   H(+) + H2O + dioxygen + L-tyrosine zwitterion <=> H(+) + NH4(+) + 3-(4-hydroxyphenyl)pyruvate + hydrogen peroxide  (intracellular)
   Genes: SMGWSS_210

19. L-tyrosine:2-oxoglutarate aminotransferase (MNXR32524_i), EC 2.6.1.1, 2.6.1.5, 2.6.1.57, 2.6.1.9
   2-oxoglutarate + L-tyrosine zwitterion <=> 3-(4-hydroxyphenyl)pyruvate + L-glutamate  (intracellular)
   Genes: SMGWSS_210

20. L-tyrosine:pyruvate aminotransferase (MNXR18726_i), EC 2.6.1.58
   pyruvate + L-tyrosine zwitterion <=> 3-(4-hydroxyphenyl)pyruvate + L-alanine zwitterion  (intracellular)
   Genes: SMGWSS_210

21. L-phenylalanine:pyruvate aminotransferase (MNXR8072_i), EC 2.6.1.58
   pyruvate + L-phenylalanine <=> keto-phenylpyruvate + L-alanine zwitterion  (intracellular)
   Genes: SMGWSS_210

22. L-serine hydro-lyase (adding indole; L-tryptophan-forming) (MNXR5140_i), EC 4.2.1.122, 4.2.1.20
   H2O + L-tryptophan zwitterion <=> indole + L-serine  (intracellular)
   Genes: SMGWSS_122 or SMGWSS_121 or MetaCyc_GHLI_120_MONOMER

23. N-(5-Phospho-D-ribosyl)anthranilate:pyrophosphate phosphoribosyl-transferase (MNXR55047_i), EC 2.4.2.18
   anthranilate + 5-phosphoribosyl diphosphate <=> diphosphate(3-) + N-(5-phosphonato-beta-D-ribosyl)anthranilate  (intracellular)
   Genes: SMGWSS_124 or MetaCyc_GHLI_122_MONOMER or MetaCyc_GHLI_123_MONOMER

24. N-(5-Phospho-beta-D-ribosyl)anthranilate ketol-isomerase (MNXR4422_i), EC 5.3.1.24
   N-(5-phosphonato-beta-D-ribosyl)anthranilate <=> 1-(2-carboxylatophenylamino)-1-deoxy-D-ribulose 5-phosphate(3-)  (intracellular)
   Genes: SMGWSS_122 or MetaCyc_GHLI_120_MONOMER

25. 3-Dehydroquinate hydro-lyase (MNXR55233_i), EC 4.2.1.10
   H2O + 3-Dehydroshikimate <=> (-)-3-dehydroquinate  (intracellular)
   Genes: SMGWSS_014 or MetaCyc_GHLI_13_MONOMER

26. 2-Dehydro-3-deoxy-D-arabino-heptonate 7-phosphate phosphate-lyase (cyclyzing) (MNXR1594_i), EC 4.2.3.4, 4.6.1.3
   (-)-3-dehydroquinate + phosphate <=> 7-phospho-2-dehydro-3-deoxy-D-arabino-heptonate  (intracellular)
   Genes: SMGWSS_007 or MetaCyc_GHLI_6_MONOMER

27. Phosphoenolpyruvate:D-erythrose-4-phosphate C-(1-carboxyvinyl)transferase (phosphate hydrolysing, 2-carboxy-2-oxoethyl-forming) (MNXR1486_i), EC 2.5.1.54, 4.1.2.15
   H2O + D-erythrose 4-phosphate(2-) + phosphoenolpyruvate <=> 7-phospho-2-dehydro-3-deoxy-D-arabino-heptonate + phosphate  (intracellular)
   Genes: MetaCyc_GHLI_198_MONOMER

Genes: SMGWSS_121, SMGWSS_122, MetaCyc_GHLI_120_MONOMER, SMGWSS_132, MetaCyc_GHLI_130_MONOMER, MetaCyc_GHLI_119_MONOMER, SMGWSS_123, MetaCyc_GHLI_121_MONOMER, SMGWSS_124, MetaCyc_GHLI_122_MONOMER, MetaCyc_GHLI_123_MONOMER, SMGWSS_125, SMGWSS_126, MetaCyc_GHLI_124_MONOMER, SMGWSS_200, SMGWSS_201, MetaCyc_GHLI_199_MONOMER, SMGWSS_205, MetaCyc_GHLI_203_MONOMER, SMGWSS_119, MetaCyc_GHLI_117_MONOMER, SMGWSS_180, MetaCyc_GHLI_178_MONOMER, SMGWSS_014, MetaCyc_GHLI_13_MONOMER, SMGWSS_007, MetaCyc_GHLI_6_MONOMER, SMGWSS_210, MetaCyc_GHLI_208_MONOMER, MetaCyc_GHLI_198_MONOMER